One subsystem of YL31 (AGStecher/OMM12-Resource), a genome-scale metabolic model of Flavonifractor plautii: 5 reactions and 1 gene.

1. 3-hydroxy-3-(4-methylpent-3-en-1-yl)glutaryl-CoA acetate-lyase (7-methyl-3-oxooct-6-enoyl-CoA-forming), EC 4.1.3.4
   3-Hydroxy-3-(4-methylpent-3-en-1-yl)glutaryl-CoA <=> Acetate + 7-Methyl-3-oxo-6-octenoyl-CoA  (cytosol)

2. Acetate:CoA ligase (AMP-forming), EC 6.2.1.1
   ATP + CoA + Acetate => PPi + H+ + AMP + Acetyl-CoA  (cytosol)

3. ATP:acetate adenylyltransferase, EC 6.2.1.1
   ATP + Acetate => PPi + Acetyl adenylate  (cytosol)

4. acetyl adenylate:CoA acetyltransferase, EC 6.2.1.1
   CoA + Acetyl adenylate => H+ + AMP + Acetyl-CoA  (cytosol)

5. geranoyl-CoA:carbon-dioxide ligase (ADP-forming), EC 6.4.1.5
   ATP + H2CO3 + Geranoyl-CoA <=> Phosphate + H+ + ADP + Isohexenyl-glutaconyl-CoA  (cytosol)
   Genes: QQR06293_1

Subsystem: cis-genanyl-CoA degradation